# De Novo Triacylglycerol Biosynthesis TG(20:0/17:0/18:0) (PW140759)

Organism: Mus musculus
Category: Metabolic
Propagated by homology from PW027088

## Summary
A triglyceride (TG, triacylglycerol, TAG, or triacylglyceride) is an ester derived from glycerol and three fatty acids. Triglycerides are the main constituents of body fat in humans and other animals, as well as vegetable fat. They are also present in the blood to enable the bidirectional transference of adipose fat and blood glucose from the liver, and are a major component of human skin oils. (Wikipedia) De novo biosynthesis of triglycerides is also known as the phosphatidic acid pathway, and it is mainly associated with the liver and adipose tissue. All membrane-localized enzymes are coloured dark green in the image. First, dihydroxyacetone phosphate (or glycerone phosphate) from glycolysis is used by the cytosolic enzyme glycerol-3-phosphate dehydrogenase [NAD(+)] to synthesize sn-glycerol 3-phosphate. Second, the mitochondrial outer membrane enzyme glycerol-3-phosphate acyltransferase esterifies an acyl-group to the sn-1 position of sn-glycerol 3-phosphate to form 1-acyl-sn-glycerol 3-phosphate (lysophosphatidic acid or LPA). The next three steps are localized to the endoplasmic reticulum membrane. The enzyme 1-acyl-sn-glycerol-3-phosphate acyltransferase converts LPA into phosphatidic acid (1,2-diacyl-sn-glycerol 3-phosphate) by esterifying an acyl-group to the sn-2 position of the glycerol backbone. Next, magnesium-dependent phosphatidate phosphatase catalyzes the conversion of phosphatidic acid into diacylglycerol. Last, the enzyme diacylglycerol O-acyltransferase synthesizes triacylglycerol from diacylglycerol and a fatty acyl-CoA.

## Reactions among these elements
1. Dihydroxyacetone phosphate + NADH => Glycerol 3-phosphate + NAD; catalyst: Glycerol-3-phosphate dehydrogenase [NAD(+)], cytoplasmic (Gpd1)
2. Eicosanoyl-CoA + Glycerol 3-phosphate => Coenzyme A + LysoPA(20:0/0:0); catalyst: Glycerol-3-phosphate acyltransferase (Gpam)
3. LysoPA(20:0/0:0) + Heptadecanoyl-CoA => Coenzyme A + PA(20:0/17:0); catalyst: 1-Acyl-sn-glycerol-3-phosphate acyltransferase (Agpat2)
4. PA(20:0/17:0) + Water => DG(20:0/17:0/0:0) + Phosphate; catalyst: Phosphatidate phosphatase (Lpin1)
5. DG(20:0/17:0/0:0) + Stearoyl-CoA => TG(20:0/17:0/18:0) + Coenzyme A; catalyst: Diacylglycerol O-acyltransferase

## Proteins
Glycerol-3-phosphate dehydrogenase [NAD(+)], cytoplasmic (Gpd1, P13707); Glycerol-3-phosphate dehydrogenase [NAD(+)], cytoplasmic (Gpd1, Q5DTS5); Glycerol-3-phosphate acyltransferase; 1-acyl-sn-glycerol-3-phosphate acyltransferase

## Genes in the diagram
Gpam, Agpat1, Lpin1, Dgat1

## Metabolites
Coenzyme A; DG(20:0/17:0/0:0); Dihydroxyacetone phosphate; Eicosanoyl-CoA; Glycerol 3-phosphate; Heptadecanoyl-CoA; Hydrogen Ion; LysoPA(20:0/0:0); NAD; NADH; PA(20:0/17:0); Phosphate; Stearoyl-CoA; TG(20:0/17:0/18:0); Water